Water-water cycle in an organism or community that the file does not name (part 1 of 16)
Subsystem of Model Exported from COBRA Toolbox (emilpaulitz/PCM), a genome-scale metabolic model of an organism or community that the file does not name. It holds 8 reactions and 68 genes.

- NADH + H+, proton + 2 Monodehydroascorbate → NAD+ + 2 Ascorbate in the chloroplast. NADH:monodehydroascorbate oxidoreductase (EC 1.6.5.4), encoded by ATIshikawa_1G56920. Rhea 14581, 14582; KEGG R00095; MetaNetX MNXR191863.
- Hydrogen peroxide + Ascorbate → 2 H2O, water + Dehydroascorbate in the chloroplast. L-ascorbate:hydrogen-peroxide oxidoreductase (EC 1.11.1.11), encoded by ATIshikawa_1G69520 or ATIshikawa_4G16180. KEGG R00644; MetaNetX MNXR191907.
- 2 H2O, water [chloroplast] + 4 H+, proton [chloroplast] + 4 Photon [chloroplast] + 2 Plastoquinone-9 [chloroplast] → O2, oxygen [chloroplast] + 2 Plastoquinol-9 [chloroplast] + 4 H+, proton [thylakoidLumen]. photosystem II (EC 1.10.3.9), encoded by (ATIshikawa_CG10140 and ATIshikawa_CG10200 and ATIshikawa_CG10790 and ATIshikawa_CG11170 and ATIshikawa_CG11460 and ATIshikawa_CG11470 and ATIshikawa_1G15610 and ATIshikawa_1G42930 and ATIshikawa_1G60460 and ATIshikawa_1G71010 and ATIshikawa_2G14360 and ATIshikawa_2G29790 and ATIshikawa_3G30240 and ATIshikawa_4G28850 and ATIshikawa_5G64990 and AtCg00070 and AtCg00080 and AtCg00220 and AtCg00300 and AtCg00550 and AtCg00560 and AtCg00570 and AtCg00690 and AtCg00700) or (ATIshikawa_CG10200 and ATIshikawa_CG10250 and ATIshikawa_CG10790 and ATIshikawa_CG11170 and ATIshikawa_CG11350 and ATIshikawa_CG11460 and ATIshikawa_1G15610 and ATIshikawa_1G42930 and ATIshikawa_1G60460 and ATIshikawa_1G71010 and ATIshikawa_2G14360 and ATIshikawa_2G29790 and ATIshikawa_3G30240 and ATIshikawa_4G28850 and ATIshikawa_5G64990 and AtCg00070 and AtCg00080 and AtCg00220 and AtCg00300 and AtCg00550 and AtCg00560 and AtCg00570 and AtCg00690 and AtCg00700) or (ATIshikawa_CG10200 and ATIshikawa_CG10250 and ATIshikawa_CG10790 and ATIshikawa_CG11170 and ATIshikawa_CG11340 and ATIshikawa_CG11470 and ATIshikawa_1G15610 and ATIshikawa_1G42930 and ATIshikawa_1G60460 and ATIshikawa_1G71010 and ATIshikawa_2G14360 and ATIshikawa_2G29790 and ATIshikawa_3G30240 and ATIshikawa_4G28850 and ATIshikawa_5G64990 and AtCg00070 and AtCg00080 and AtCg00220 and AtCg00300 and AtCg00550 and AtCg00560 and AtCg00570 and AtCg00690 and AtCg00700) or (ATIshikawa_CG10200 and ATIshikawa_CG10250 and ATIshikawa_CG10640 and ATIshikawa_CG11170 and ATIshikawa_CG11460 and ATIshikawa_CG11470 and ATIshikawa_1G15610 and ATIshikawa_1G42930 and ATIshikawa_1G60460 and ATIshikawa_1G71010 and ATIshikawa_2G14360 and ATIshikawa_2G29790 and ATIshikawa_3G30240 and ATIshikawa_4G28850 and ATIshikawa_5G64990 and AtCg00070 and AtCg00080 and AtCg00220 and AtCg00300 and AtCg00550 and AtCg00560 and AtCg00570 and AtCg00690 and AtCg00700) or (ATIshikawa_CG10140 and ATIshikawa_CG10200 and ATIshikawa_CG10790 and ATIshikawa_CG11170 and ATIshikawa_CG11350 and ATIshikawa_CG11460 and ATIshikawa_1G15610 and ATIshikawa_1G42930 and ATIshikawa_1G60460 and ATIshikawa_1G71010 and ATIshikawa_2G14360 and ATIshikawa_2G29790 and ATIshikawa_3G30240 and ATIshikawa_4G28850 and ATIshikawa_5G64990 and AtCg00070 and AtCg00080 and AtCg00220 and AtCg00300 and AtCg00550 and AtCg00560 and AtCg00570 and AtCg00690 and AtCg00700) or (ATIshikawa_CG10140 and ATIshikawa_CG10200 and ATIshikawa_CG10790 and ATIshikawa_CG11170 and ATIshikawa_CG11340 and ATIshikawa_CG11470 and ATIshikawa_1G15610 and ATIshikawa_1G42930 and ATIshikawa_1G60460 and ATIshikawa_1G71010 and ATIshikawa_2G14360 and ATIshikawa_2G29790 and ATIshikawa_3G30240 and ATIshikawa_4G28850 and ATIshikawa_5G64990 and AtCg00070 and AtCg00080 and AtCg00220 and AtCg00300 and AtCg00550 and AtCg00560 and AtCg00570 and AtCg00690 and AtCg00700) or (ATIshikawa_CG10200 and ATIshikawa_CG10250 and ATIshikawa_CG10790 and ATIshikawa_CG11170 and ATIshikawa_CG11340 and ATIshikawa_CG11350 and ATIshikawa_1G15610 and ATIshikawa_1G42930 and ATIshikawa_1G60460 and ATIshikawa_1G71010 and ATIshikawa_2G14360 and ATIshikawa_2G29790 and ATIshikawa_3G30240 and ATIshikawa_4G28850 and ATIshikawa_5G64990 and AtCg00070 and AtCg00080 and AtCg00220 and AtCg00300 and AtCg00550 and AtCg00560 and AtCg00570 and AtCg00690 and AtCg00700) or (ATIshikawa_CG10010 and ATIshikawa_CG10200 and ATIshikawa_CG10790 and ATIshikawa_CG11170 and ATIshikawa_CG11460 and ATIshikawa_CG11470 and ATIshikawa_1G15610 and ATIshikawa_1G42930 and ATIshikawa_1G60460 and ATIshikawa_1G71010 and ATIshikawa_2G14360 and ATIshikawa_2G29790 and ATIshikawa_3G30240 and ATIshikawa_4G28850 and ATIshikawa_5G64990 and AtCg00070 and AtCg00080 and AtCg00220 and AtCg00300 and AtCg00550 and AtCg00560 and AtCg00570 and AtCg00690 and AtCg00700) or (ATIshikawa_CG10140 and ATIshikawa_CG10200 and ATIshikawa_CG10640 and ATIshikawa_CG11170 and ATIshikawa_CG11460 and ATIshikawa_CG11470 and ATIshikawa_1G15610 and ATIshikawa_1G42930 and ATIshikawa_1G60460 and ATIshikawa_1G71010 and ATIshikawa_2G14360 and ATIshikawa_2G29790 and ATIshikawa_3G30240 and ATIshikawa_4G28850 and ATIshikawa_5G64990 and AtCg00070 and AtCg00080 and AtCg00220 and AtCg00300 and AtCg00550 and AtCg00560 and AtCg00570 and AtCg00690 and AtCg00700) or (ATIshikawa_CG10200 and ATIshikawa_CG10250 and ATIshikawa_CG10640 and ATIshikawa_CG11170 and ATIshikawa_CG11350 and ATIshikawa_CG11460 and ATIshikawa_1G15610 and ATIshikawa_1G42930 and ATIshikawa_1G60460 and ATIshikawa_1G71010 and ATIshikawa_2G14360 and ATIshikawa_2G29790 and ATIshikawa_3G30240 and ATIshikawa_4G28850 and ATIshikawa_5G64990 and AtCg00070 and AtCg00080 and AtCg00220 and AtCg00300 and AtCg00550 and AtCg00560 and AtCg00570 and AtCg00690 and AtCg00700) or (ATIshikawa_CG10200 and ATIshikawa_CG10250 and ATIshikawa_CG10640 and ATIshikawa_CG11170 and ATIshikawa_CG11340 and ATIshikawa_CG11470 and ATIshikawa_1G15610 and ATIshikawa_1G42930 and ATIshikawa_1G60460 and ATIshikawa_1G71010 and ATIshikawa_2G14360 and ATIshikawa_2G29790 and ATIshikawa_3G30240 and ATIshikawa_4G28850 and ATIshikawa_5G64990 and AtCg00070 and AtCg00080 and AtCg00220 and AtCg00300 and AtCg00550 and AtCg00560 and AtCg00570 and AtCg00690 and AtCg00700) or (ATIshikawa_CG10200 and ATIshikawa_CG10250 and ATIshikawa_CG10790 and ATIshikawa_CG11170 and ATIshikawa_CG11190 and ATIshikawa_CG11460 and ATIshikawa_1G15610 and ATIshikawa_1G42930 and ATIshikawa_1G60460 and ATIshikawa_1G71010 and ATIshikawa_2G14360 and ATIshikawa_2G29790 and ATIshikawa_3G30240 and ATIshikawa_4G28850 and ATIshikawa_5G64990 and AtCg00070 and AtCg00080 and AtCg00220 and AtCg00300 and AtCg00550 and AtCg00560 and AtCg00570 and AtCg00690 and AtCg00700) or (ATIshikawa_CG10200 and ATIshikawa_CG10250 and ATIshikawa_CG10790 and ATIshikawa_CG11170 and ATIshikawa_CG11180 and ATIshikawa_CG11470 and ATIshikawa_1G15610 and ATIshikawa_1G42930 and ATIshikawa_1G60460 and ATIshikawa_1G71010 and ATIshikawa_2G14360 and ATIshikawa_2G29790 and ATIshikawa_3G30240 and ATIshikawa_4G28850 and ATIshikawa_5G64990 and AtCg00070 and AtCg00080 and AtCg00220 and AtCg00300 and AtCg00550 and AtCg00560 and AtCg00570 and AtCg00690 and AtCg00700) or (ATIshikawa_CG10200 and ATIshikawa_CG10250 and ATIshikawa_CG10510 and ATIshikawa_CG11170 and ATIshikawa_CG11460 and ATIshikawa_CG11470 and ATIshikawa_1G15610 and ATIshikawa_1G42930 and ATIshikawa_1G60460 and ATIshikawa_1G71010 and ATIshikawa_2G14360 and ATIshikawa_2G29790 and ATIshikawa_3G30240 and ATIshikawa_4G28850 and ATIshikawa_5G64990 and AtCg00070 and AtCg00080 and AtCg00220 and AtCg00300 and AtCg00550 and AtCg00560 and AtCg00570 and AtCg00690 and AtCg00700) or (ATIshikawa_CG10200 and ATIshikawa_CG10250 and ATIshikawa_CG10440 and ATIshikawa_CG11170 and ATIshikawa_CG11460 and ATIshikawa_CG11470 and ATIshikawa_1G15610 and ATIshikawa_1G42930 and ATIshikawa_1G60460 and ATIshikawa_1G71010 and ATIshikawa_2G14360 and ATIshikawa_2G29790 and ATIshikawa_3G30240 and ATIshikawa_4G28850 and ATIshikawa_5G64990 and AtCg00070 and AtCg00080 and AtCg00220 and AtCg00300 and AtCg00550 and AtCg00560 and AtCg00570 and AtCg00690 and AtCg00700) or (ATIshikawa_CG10140 and ATIshikawa_CG10200 and ATIshikawa_CG10790 and ATIshikawa_CG11170 and ATIshikawa_CG11340 and ATIshikawa_CG11350 and ATIshikawa_1G15610 and ATIshikawa_1G42930 and ATIshikawa_1G60460 and ATIshikawa_1G71010 and ATIshikawa_2G14360 and ATIshikawa_2G29790 and ATIshikawa_3G30240 and ATIshikawa_4G28850 and ATIshikawa_5G64990 and AtCg00070 and AtCg00080 and AtCg00220 and AtCg00300 and AtCg00550 and AtCg00560 and AtCg00570 and AtCg00690 and AtCg00700) or (ATIshikawa_CG10010 and ATIshikawa_CG10200 and ATIshikawa_CG10790 and ATIshikawa_CG11170 and ATIshikawa_CG11350 and ATIshikawa_CG11460 and ATIshikawa_1G15610 and ATIshikawa_1G42930 and ATIshikawa_1G60460 and ATIshikawa_1G71010 and ATIshikawa_2G14360 and ATIshikawa_2G29790 and ATIshikawa_3G30240 and ATIshikawa_4G28850 and ATIshikawa_5G64990 and AtCg00070 and AtCg00080 and AtCg00220 and AtCg00300 and AtCg00550 and AtCg00560 and AtCg00570 and AtCg00690 and AtCg00700) or (ATIshikawa_CG10010 and ATIshikawa_CG10200 and ATIshikawa_CG10790 and ATIshikawa_CG11170 and ATIshikawa_CG11340 and ATIshikawa_CG11470 and ATIshikawa_1G15610 and ATIshikawa_1G42930 and ATIshikawa_1G60460 and ATIshikawa_1G71010 and ATIshikawa_2G14360 and ATIshikawa_2G29790 and ATIshikawa_3G30240 and ATIshikawa_4G28850 and ATIshikawa_5G64990 and AtCg00070 and AtCg00080 and AtCg00220 and AtCg00300 and AtCg00550 and AtCg00560 and AtCg00570 and AtCg00690 and AtCg00700) or (ATIshikawa_CG10140 and ATIshikawa_CG10200 and ATIshikawa_CG10640 and ATIshikawa_CG11170 and ATIshikawa_CG11350 and ATIshikawa_CG11460 and ATIshikawa_1G15610 and ATIshikawa_1G42930 and ATIshikawa_1G60460 and ATIshikawa_1G71010 and ATIshikawa_2G14360 and ATIshikawa_2G29790 and ATIshikawa_3G30240 and ATIshikawa_4G28850 and ATIshikawa_5G64990 and AtCg00070 and AtCg00080 and AtCg00220 and AtCg00300 and AtCg00550 and AtCg00560 and AtCg00570 and AtCg00690 and AtCg00700) or (ATIshikawa_CG10140 and ATIshikawa_CG10200 and ATIshikawa_CG10640 and ATIshikawa_CG11170 and ATIshikawa_CG11340 and ATIshikawa_CG11470 and ATIshikawa_1G15610 and ATIshikawa_1G42930 and ATIshikawa_1G60460 and ATIshikawa_1G71010 and ATIshikawa_2G14360 and ATIshikawa_2G29790 and ATIshikawa_3G30240 and ATIshikawa_4G28850 and ATIshikawa_5G64990 and AtCg00070 and AtCg00080 and AtCg00220 and AtCg00300 and AtCg00550 and AtCg00560 and AtCg00570 and AtCg00690 and AtCg00700) or (ATIshikawa_CG10200 and ATIshikawa_CG10250 and ATIshikawa_CG10640 and ATIshikawa_CG11170 and ATIshikawa_CG11340 and ATIshikawa_CG11350 and ATIshikawa_1G15610 and ATIshikawa_1G42930 and ATIshikawa_1G60460 and ATIshikawa_1G71010 and ATIshikawa_2G14360 and ATIshikawa_2G29790 and ATIshikawa_3G30240 and ATIshikawa_4G28850 and ATIshikawa_5G64990 and AtCg00070 and AtCg00080 and AtCg00220 and AtCg00300 and AtCg00550 and AtCg00560 and AtCg00570 and AtCg00690 and AtCg00700) or (ATIshikawa_CG10140 and ATIshikawa_CG10200 and ATIshikawa_CG10790 and ATIshikawa_CG11170 and ATIshikawa_CG11190 and ATIshikawa_CG11460 and ATIshikawa_1G15610 and ATIshikawa_1G42930 and ATIshikawa_1G60460 and ATIshikawa_1G71010 and ATIshikawa_2G14360 and ATIshikawa_2G29790 and ATIshikawa_3G30240 and ATIshikawa_4G28850 and ATIshikawa_5G64990 and AtCg00070 and AtCg00080 and AtCg00220 and AtCg00300 and AtCg00550 and AtCg00560 and AtCg00570 and AtCg00690 and AtCg00700) or (ATIshikawa_CG10140 and ATIshikawa_CG10200 and ATIshikawa_CG10790 and ATIshikawa_CG11170 and ATIshikawa_CG11180 and ATIshikawa_CG11470 and ATIshikawa_1G15610 and ATIshikawa_1G42930 and ATIshikawa_1G60460 and ATIshikawa_1G71010 and ATIshikawa_2G14360 and ATIshikawa_2G29790 and ATIshikawa_3G30240 and ATIshikawa_4G28850 and ATIshikawa_5G64990 and AtCg00070 and AtCg00080 and AtCg00220 and AtCg00300 and AtCg00550 and AtCg00560 and AtCg00570 and AtCg00690 and AtCg00700) or (ATIshikawa_CG10140 and ATIshikawa_CG10200 and ATIshikawa_CG10510 and ATIshikawa_CG11170 and ATIshikawa_CG11460 and ATIshikawa_CG11470 and ATIshikawa_1G15610 and ATIshikawa_1G42930 and ATIshikawa_1G60460 and ATIshikawa_1G71010 and ATIshikawa_2G14360 and ATIshikawa_2G29790 and ATIshikawa_3G30240 and ATIshikawa_4G28850 and ATIshikawa_5G64990 and AtCg00070 and AtCg00080 and AtCg00220 and AtCg00300 and AtCg00550 and AtCg00560 and AtCg00570 and AtCg00690 and AtCg00700) or (ATIshikawa_CG10010 and ATIshikawa_CG10200 and ATIshikawa_CG10640 and ATIshikawa_CG11170 and ATIshikawa_CG11460 and ATIshikawa_CG11470 and ATIshikawa_1G15610 and ATIshikawa_1G42930 and ATIshikawa_1G60460 and ATIshikawa_1G71010 and ATIshikawa_2G14360 and ATIshikawa_2G29790 and ATIshikawa_3G30240 and ATIshikawa_4G28850 and ATIshikawa_5G64990 and AtCg00070 and AtCg00080 and AtCg00220 and AtCg00300 and AtCg00550 and AtCg00560 and AtCg00570 and AtCg00690 and AtCg00700) or (ATIshikawa_CG10200 and ATIshikawa_CG10250 and ATIshikawa_CG10790 and ATIshikawa_CG11170 and ATIshikawa_CG11190 and ATIshikawa_CG11340 and ATIshikawa_1G15610 and ATIshikawa_1G42930 and ATIshikawa_1G60460 and ATIshikawa_1G71010 and ATIshikawa_2G14360 and ATIshikawa_2G29790 and ATIshikawa_3G30240 and ATIshikawa_4G28850 and ATIshikawa_5G64990 and AtCg00070 and AtCg00080 and AtCg00220 and AtCg00300 and AtCg00550 and AtCg00560 and AtCg00570 and AtCg00690 and AtCg00700) or (ATIshikawa_CG10200 and ATIshikawa_CG10250 and ATIshikawa_CG10790 and ATIshikawa_CG11170 and ATIshikawa_CG11180 and ATIshikawa_CG11350 and ATIshikawa_1G15610 and ATIshikawa_1G42930 and ATIshikawa_1G60460 and ATIshikawa_1G71010 and ATIshikawa_2G14360 and ATIshikawa_2G29790 and ATIshikawa_3G30240 and ATIshikawa_4G28850 and ATIshikawa_5G64990 and AtCg00070 and AtCg00080 and AtCg00220 and AtCg00300 and AtCg00550 and AtCg00560 and AtCg00570 and AtCg00690 and AtCg00700) or (ATIshikawa_CG10200 and ATIshikawa_CG10250 and ATIshikawa_CG10510 and ATIshikawa_CG11170 and ATIshikawa_CG11350 and ATIshikawa_CG11460 and ATIshikawa_1G15610 and ATIshikawa_1G42930 and ATIshikawa_1G60460 and ATIshikawa_1G71010 and ATIshikawa_2G14360 and ATIshikawa_2G29790 and ATIshikawa_3G30240 and ATIshikawa_4G28850 and ATIshikawa_5G64990 and AtCg00070 and AtCg00080 and AtCg00220 and AtCg00300 and AtCg00550 and AtCg00560 and AtCg00570 and AtCg00690 and AtCg00700) or (ATIshikawa_CG10200 and ATIshikawa_CG10250 and ATIshikawa_CG10510 and ATIshikawa_CG11170 and ATIshikawa_CG11340 and ATIshikawa_CG11470 and ATIshikawa_1G15610 and ATIshikawa_1G42930 and ATIshikawa_1G60460 and ATIshikawa_1G71010 and ATIshikawa_2G14360 and ATIshikawa_2G29790 and ATIshikawa_3G30240 and ATIshikawa_4G28850 and ATIshikawa_5G64990 and AtCg00070 and AtCg00080 and AtCg00220 and AtCg00300 and AtCg00550 and AtCg00560 and AtCg00570 and AtCg00690 and AtCg00700) or (ATIshikawa_CG10200 and ATIshikawa_CG10250 and ATIshikawa_CG10640 and ATIshikawa_CG11170 and ATIshikawa_CG11190 and ATIshikawa_CG11460 and ATIshikawa_1G15610 and ATIshikawa_1G42930 and ATIshikawa_1G60460 and ATIshikawa_1G71010 and ATIshikawa_2G14360 and ATIshikawa_2G29790 and ATIshikawa_3G30240 and ATIshikawa_4G28850 and ATIshikawa_5G64990 and AtCg00070 and AtCg00080 and AtCg00220 and AtCg00300 and AtCg00550 and AtCg00560 and AtCg00570 and AtCg00690 and AtCg00700) or (ATIshikawa_CG10200 and ATIshikawa_CG10250 and ATIshikawa_CG10640 and ATIshikawa_CG11170 and ATIshikawa_CG11180 and ATIshikawa_CG11470 and ATIshikawa_1G15610 and ATIshikawa_1G42930 and ATIshikawa_1G60460 and ATIshikawa_1G71010 and ATIshikawa_2G14360 and ATIshikawa_2G29790 and ATIshikawa_3G30240 and ATIshikawa_4G28850 and ATIshikawa_5G64990 and AtCg00070 and AtCg00080 and AtCg00220 and AtCg00300 and AtCg00550 and AtCg00560 and AtCg00570 and AtCg00690 and AtCg00700) or (ATIshikawa_CG10140 and ATIshikawa_CG10200 and ATIshikawa_CG10440 and ATIshikawa_CG11170 and ATIshikawa_CG11460 and ATIshikawa_CG11470 and ATIshikawa_1G15610 and ATIshikawa_1G42930 and ATIshikawa_1G60460 and ATIshikawa_1G71010 and ATIshikawa_2G14360 and ATIshikawa_2G29790 and ATIshikawa_3G30240 and ATIshikawa_4G28850 and ATIshikawa_5G64990 and AtCg00070 and AtCg00080 and AtCg00220 and AtCg00300 and AtCg00550 and AtCg00560 and AtCg00570 and AtCg00690 and AtCg00700) or (ATIshikawa_CG10200 and ATIshikawa_CG10250 and ATIshikawa_CG10440 and ATIshikawa_CG11170 and ATIshikawa_CG11350 and ATIshikawa_CG11460 and ATIshikawa_1G15610 and ATIshikawa_1G42930 and ATIshikawa_1G60460 and ATIshikawa_1G71010 and ATIshikawa_2G14360 and ATIshikawa_2G29790 and ATIshikawa_3G30240 and ATIshikawa_4G28850 and ATIshikawa_5G64990 and AtCg00070 and AtCg00080 and AtCg00220 and AtCg00300 and AtCg00550 and AtCg00560 and AtCg00570 and AtCg00690 and AtCg00700) or (ATIshikawa_CG10200 and ATIshikawa_CG10250 and ATIshikawa_CG10440 and ATIshikawa_CG11170 and ATIshikawa_CG11340 and ATIshikawa_CG11470 and ATIshikawa_1G15610 and ATIshikawa_1G42930 and ATIshikawa_1G60460 and ATIshikawa_1G71010 and ATIshikawa_2G14360 and ATIshikawa_2G29790 and ATIshikawa_3G30240 and ATIshikawa_4G28850 and ATIshikawa_5G64990 and AtCg00070 and AtCg00080 and AtCg00220 and AtCg00300 and AtCg00550 and AtCg00560 and AtCg00570 and AtCg00690 and AtCg00700) or (ATIshikawa_CG10010 and ATIshikawa_CG10200 and ATIshikawa_CG10790 and ATIshikawa_CG11170 and ATIshikawa_CG11340 and ATIshikawa_CG11350 and ATIshikawa_1G15610 and ATIshikawa_1G42930 and ATIshikawa_1G60460 and ATIshikawa_1G71010 and ATIshikawa_2G14360 and ATIshikawa_2G29790 and ATIshikawa_3G30240 and ATIshikawa_4G28850 and ATIshikawa_5G64990 and AtCg00070 and AtCg00080 and AtCg00220 and AtCg00300 and AtCg00550 and AtCg00560 and AtCg00570 and AtCg00690 and AtCg00700) or (ATIshikawa_CG10200 and ATIshikawa_CG10250 and ATIshikawa_CG10300 and ATIshikawa_CG11170 and ATIshikawa_CG11460 and ATIshikawa_CG11470 and ATIshikawa_1G15610 and ATIshikawa_1G42930 and ATIshikawa_1G60460 and ATIshikawa_1G71010 and ATIshikawa_2G14360 and ATIshikawa_2G29790 and ATIshikawa_3G30240 and ATIshikawa_4G28850 and ATIshikawa_5G64990 and AtCg00070 and AtCg00080 and AtCg00220 and AtCg00300 and AtCg00550 and AtCg00560 and AtCg00570 and AtCg00690 and AtCg00700) or (ATIshikawa_CG10140 and ATIshikawa_CG10200 and ATIshikawa_CG10640 and ATIshikawa_CG11170 and ATIshikawa_CG11340 and ATIshikawa_CG11350 and ATIshikawa_1G15610 and ATIshikawa_1G42930 and ATIshikawa_1G60460 and ATIshikawa_1G71010 and ATIshikawa_2G14360 and ATIshikawa_2G29790 and ATIshikawa_3G30240 and ATIshikawa_4G28850 and ATIshikawa_5G64990 and AtCg00070 and AtCg00080 and AtCg00220 and AtCg00300 and AtCg00550 and AtCg00560 and AtCg00570 and AtCg00690 and AtCg00700) or (ATIshikawa_CG10140 and ATIshikawa_CG10200 and ATIshikawa_CG10790 and ATIshikawa_CG11170 and ATIshikawa_CG11190 and ATIshikawa_CG11340 and ATIshikawa_1G15610 and ATIshikawa_1G42930 and ATIshikawa_1G60460 and ATIshikawa_1G71010 and ATIshikawa_2G14360 and ATIshikawa_2G29790 and ATIshikawa_3G30240 and ATIshikawa_4G28850 and ATIshikawa_5G64990 and AtCg00070 and AtCg00080 and AtCg00220 and AtCg00300 and AtCg00550 and AtCg00560 and AtCg00570 and AtCg00690 and AtCg00700) or (ATIshikawa_CG10140 and ATIshikawa_CG10200 and ATIshikawa_CG10790 and ATIshikawa_CG11170 and ATIshikawa_CG11180 and ATIshikawa_CG11350 and ATIshikawa_1G15610 and ATIshikawa_1G42930 and ATIshikawa_1G60460 and ATIshikawa_1G71010 and ATIshikawa_2G14360 and ATIshikawa_2G29790 and ATIshikawa_3G30240 and ATIshikawa_4G28850 and ATIshikawa_5G64990 and AtCg00070 and AtCg00080 and AtCg00220 and AtCg00300 and AtCg00550 and AtCg00560 and AtCg00570 and AtCg00690 and AtCg00700) or (ATIshikawa_CG10140 and ATIshikawa_CG10200 and ATIshikawa_CG10510 and ATIshikawa_CG11170 and ATIshikawa_CG11350 and ATIshikawa_CG11460 and ATIshikawa_1G15610 and ATIshikawa_1G42930 and ATIshikawa_1G60460 and ATIshikawa_1G71010 and ATIshikawa_2G14360 and ATIshikawa_2G29790 and ATIshikawa_3G30240 and ATIshikawa_4G28850 and ATIshikawa_5G64990 and AtCg00070 and AtCg00080 and AtCg00220 and AtCg00300 and AtCg00550 and AtCg00560 and AtCg00570 and AtCg00690 and AtCg00700) or (ATIshikawa_CG10140 and ATIshikawa_CG10200 and ATIshikawa_CG10510 and ATIshikawa_CG11170 and ATIshikawa_CG11340 and ATIshikawa_CG11470 and ATIshikawa_1G15610 and ATIshikawa_1G42930 and ATIshikawa_1G60460 and ATIshikawa_1G71010 and ATIshikawa_2G14360 and ATIshikawa_2G29790 and ATIshikawa_3G30240 and ATIshikawa_4G28850 and ATIshikawa_5G64990 and AtCg00070 and AtCg00080 and AtCg00220 and AtCg00300 and AtCg00550 and AtCg00560 and AtCg00570 and AtCg00690 and AtCg00700) or (ATIshikawa_CG10010 and ATIshikawa_CG10200 and ATIshikawa_CG10640 and ATIshikawa_CG11170 and ATIshikawa_CG11350 and ATIshikawa_CG11460 and ATIshikawa_1G15610 and ATIshikawa_1G42930 and ATIshikawa_1G60460 and ATIshikawa_1G71010 and ATIshikawa_2G14360 and ATIshikawa_2G29790 and ATIshikawa_3G30240 and ATIshikawa_4G28850 and ATIshikawa_5G64990 and AtCg00070 and AtCg00080 and AtCg00220 and AtCg00300 and AtCg00550 and AtCg00560 and AtCg00570 and AtCg00690 and AtCg00700) or (ATIshikawa_CG10010 and ATIshikawa_CG10200 and ATIshikawa_CG10640 and ATIshikawa_CG11170 and ATIshikawa_CG11340 and ATIshikawa_CG11470 and ATIshikawa_1G15610 and ATIshikawa_1G42930 and ATIshikawa_1G60460 and ATIshikawa_1G71010 and ATIshikawa_2G14360 and ATIshikawa_2G29790 and ATIshikawa_3G30240 and ATIshikawa_4G28850 and ATIshikawa_5G64990 and AtCg00070 and AtCg00080 and AtCg00220 and AtCg00300 and AtCg00550 and AtCg00560 and AtCg00570 and AtCg00690 and AtCg00700) or (ATIshikawa_CG10200 and ATIshikawa_CG10250 and ATIshikawa_CG10510 and ATIshikawa_CG11170 and ATIshikawa_CG11340 and ATIshikawa_CG11350 and ATIshikawa_1G15610 and ATIshikawa_1G42930 and ATIshikawa_1G60460 and ATIshikawa_1G71010 and ATIshikawa_2G14360 and ATIshikawa_2G29790 and ATIshikawa_3G30240 and ATIshikawa_4G28850 and ATIshikawa_5G64990 and AtCg00070 and AtCg00080 and AtCg00220 and AtCg00300 and AtCg00550 and AtCg00560 and AtCg00570 and AtCg00690 and AtCg00700) or (ATIshikawa_CG10010 and ATIshikawa_CG10200 and ATIshikawa_CG10790 and ATIshikawa_CG11170 and ATIshikawa_CG11190 and ATIshikawa_CG11460 and ATIshikawa_1G15610 and ATIshikawa_1G42930 and ATIshikawa_1G60460 and ATIshikawa_1G71010 and ATIshikawa_2G14360 and ATIshikawa_2G29790 and ATIshikawa_3G30240 and ATIshikawa_4G28850 and ATIshikawa_5G64990 and AtCg00070 and AtCg00080 and AtCg00220 and AtCg00300 and AtCg00550 and AtCg00560 and AtCg00570 and AtCg00690 and AtCg00700) or (ATIshikawa_CG10010 and ATIshikawa_CG10200 and ATIshikawa_CG10790 and ATIshikawa_CG11170 and ATIshikawa_CG11180 and ATIshikawa_CG11470 and ATIshikawa_1G15610 and ATIshikawa_1G42930 and ATIshikawa_1G60460 and ATIshikawa_1G71010 and ATIshikawa_2G14360 and ATIshikawa_2G29790 and ATIshikawa_3G30240 and ATIshikawa_4G28850 and ATIshikawa_5G64990 and AtCg00070 and AtCg00080 and AtCg00220 and AtCg00300 and AtCg00550 and AtCg00560 and AtCg00570 and AtCg00690 and AtCg00700) or (ATIshikawa_CG10010 and ATIshikawa_CG10200 and ATIshikawa_CG10510 and ATIshikawa_CG11170 and ATIshikawa_CG11460 and ATIshikawa_CG11470 and ATIshikawa_1G15610 and ATIshikawa_1G42930 and ATIshikawa_1G60460 and ATIshikawa_1G71010 and ATIshikawa_2G14360 and ATIshikawa_2G29790 and ATIshikawa_3G30240 and ATIshikawa_4G28850 and ATIshikawa_5G64990 and AtCg00070 and AtCg00080 and AtCg00220 and AtCg00300 and AtCg00550 and AtCg00560 and AtCg00570 and AtCg00690 and AtCg00700) or (ATIshikawa_CG10140 and ATIshikawa_CG10200 and ATIshikawa_CG10640 and ATIshikawa_CG11170 and ATIshikawa_CG11190 and ATIshikawa_CG11460 and ATIshikawa_1G15610 and ATIshikawa_1G42930 and ATIshikawa_1G60460 and ATIshikawa_1G71010 and ATIshikawa_2G14360 and ATIshikawa_2G29790 and ATIshikawa_3G30240 and ATIshikawa_4G28850 and ATIshikawa_5G64990 and AtCg00070 and AtCg00080 and AtCg00220 and AtCg00300 and AtCg00550 and AtCg00560 and AtCg00570 and AtCg00690 and AtCg00700) or (ATIshikawa_CG10140 and ATIshikawa_CG10200 and ATIshikawa_CG10640 and ATIshikawa_CG11170 and ATIshikawa_CG11180 and ATIshikawa_CG11470 and ATIshikawa_1G15610 and ATIshikawa_1G42930 and ATIshikawa_1G60460 and ATIshikawa_1G71010 and ATIshikawa_2G14360 and ATIshikawa_2G29790 and ATIshikawa_3G30240 and ATIshikawa_4G28850 and ATIshikawa_5G64990 and AtCg00070 and AtCg00080 and AtCg00220 and AtCg00300 and AtCg00550 and AtCg00560 and AtCg00570 and AtCg00690 and AtCg00700) or (ATIshikawa_CG10200 and ATIshikawa_CG10250 and ATIshikawa_CG10640 and ATIshikawa_CG11170 and ATIshikawa_CG11190 and ATIshikawa_CG11340 and ATIshikawa_1G15610 and ATIshikawa_1G42930 and ATIshikawa_1G60460 and ATIshikawa_1G71010 and ATIshikawa_2G14360 and ATIshikawa_2G29790 and ATIshikawa_3G30240 and ATIshikawa_4G28850 and ATIshikawa_5G64990 and AtCg00070 and AtCg00080 and AtCg00220 and AtCg00300 and AtCg00550 and AtCg00560 and AtCg00570 and AtCg00690 and AtCg00700) or (ATIshikawa_CG10200 and ATIshikawa_CG10250 and ATIshikawa_CG10640 and ATIshikawa_CG11170 and ATIshikawa_CG11180 and ATIshikawa_CG11350 and ATIshikawa_1G15610 and ATIshikawa_1G42930 and ATIshikawa_1G60460 and ATIshikawa_1G71010 and ATIshikawa_2G14360 and ATIshikawa_2G29790 and ATIshikawa_3G30240 and ATIshikawa_4G28850 and ATIshikawa_5G64990 and AtCg00070 and AtCg00080 and AtCg00220 and AtCg00300 and AtCg00550 and AtCg00560 and AtCg00570 and AtCg00690 and AtCg00700) or (ATIshikawa_CG10200 and ATIshikawa_CG10250 and ATIshikawa_CG10790 and ATIshikawa_CG11170 and ATIshikawa_CG11180 and ATIshikawa_CG11190 and ATIshikawa_1G15610 and ATIshikawa_1G42930 and ATIshikawa_1G60460 and ATIshikawa_1G71010 and ATIshikawa_2G14360 and ATIshikawa_2G29790 and ATIshikawa_3G30240 and ATIshikawa_4G28850 and ATIshikawa_5G64990 and AtCg00070 and AtCg00080 and AtCg00220 and AtCg00300 and AtCg00550 and AtCg00560 and AtCg00570 and AtCg00690 and AtCg00700) or (ATIshikawa_CG10200 and ATIshikawa_CG10250 and ATIshikawa_CG10510 and ATIshikawa_CG11170 and ATIshikawa_CG11190 and ATIshikawa_CG11460 and ATIshikawa_1G15610 and ATIshikawa_1G42930 and ATIshikawa_1G60460 and ATIshikawa_1G71010 and ATIshikawa_2G14360 and ATIshikawa_2G29790 and ATIshikawa_3G30240 and ATIshikawa_4G28850 and ATIshikawa_5G64990 and AtCg00070 and AtCg00080 and AtCg00220 and AtCg00300 and AtCg00550 and AtCg00560 and AtCg00570 and AtCg00690 and AtCg00700) or (ATIshikawa_CG10200 and ATIshikawa_CG10250 and ATIshikawa_CG10510 and ATIshikawa_CG11170 and ATIshikawa_CG11180 and ATIshikawa_CG11470 and ATIshikawa_1G15610 and ATIshikawa_1G42930 and ATIshikawa_1G60460 and ATIshikawa_1G71010 and ATIshikawa_2G14360 and ATIshikawa_2G29790 and ATIshikawa_3G30240 and ATIshikawa_4G28850 and ATIshikawa_5G64990 and AtCg00070 and AtCg00080 and AtCg00220 and AtCg00300 and AtCg00550 and AtCg00560 and AtCg00570 and AtCg00690 and AtCg00700) or (ATIshikawa_CG10200 and ATIshikawa_CG10210 and ATIshikawa_CG10250 and ATIshikawa_CG11170 and ATIshikawa_CG11460 and ATIshikawa_CG11470 and ATIshikawa_1G15610 and ATIshikawa_1G42930 and ATIshikawa_1G60460 and ATIshikawa_1G71010 and ATIshikawa_2G14360 and ATIshikawa_2G29790 and ATIshikawa_3G30240 and ATIshikawa_4G28850 and ATIshikawa_5G64990 and AtCg00070 and AtCg00080 and AtCg00220 and AtCg00300 and AtCg00550 and AtCg00560 and AtCg00570 and AtCg00690 and AtCg00700) or (ATIshikawa_CG10140 and ATIshikawa_CG10200 and ATIshikawa_CG10440 and ATIshikawa_CG11170 and ATIshikawa_CG11350 and ATIshikawa_CG11460 and ATIshikawa_1G15610 and ATIshikawa_1G42930 and ATIshikawa_1G60460 and ATIshikawa_1G71010 and ATIshikawa_2G14360 and ATIshikawa_2G29790 and ATIshikawa_3G30240 and ATIshikawa_4G28850 and ATIshikawa_5G64990 and AtCg00070 and AtCg00080 and AtCg00220 and AtCg00300 and AtCg00550 and AtCg00560 and AtCg00570 and AtCg00690 and AtCg00700) or (ATIshikawa_CG10140 and ATIshikawa_CG10200 and ATIshikawa_CG10440 and ATIshikawa_CG11170 and ATIshikawa_CG11340 and ATIshikawa_CG11470 and ATIshikawa_1G15610 and ATIshikawa_1G42930 and ATIshikawa_1G60460 and ATIshikawa_1G71010 and ATIshikawa_2G14360 and ATIshikawa_2G29790 and ATIshikawa_3G30240 and ATIshikawa_4G28850 and ATIshikawa_5G64990 and AtCg00070 and AtCg00080 and AtCg00220 and AtCg00300 and AtCg00550 and AtCg00560 and AtCg00570 and AtCg00690 and AtCg00700) or (ATIshikawa_CG10200 and ATIshikawa_CG10250 and ATIshikawa_CG10440 and ATIshikawa_CG11170 and ATIshikawa_CG11340 and ATIshikawa_CG11350 and ATIshikawa_1G15610 and ATIshikawa_1G42930 and ATIshikawa_1G60460 and ATIshikawa_1G71010 and ATIshikawa_2G14360 and ATIshikawa_2G29790 and ATIshikawa_3G30240 and ATIshikawa_4G28850 and ATIshikawa_5G64990 and AtCg00070 and AtCg00080 and AtCg00220 and AtCg00300 and AtCg00550 and AtCg00560 and AtCg00570 and AtCg00690 and AtCg00700) or (ATIshikawa_CG10010 and ATIshikawa_CG10200 and ATIshikawa_CG10440 and ATIshikawa_CG11170 and ATIshikawa_CG11460 and ATIshikawa_CG11470 and ATIshikawa_1G15610 and ATIshikawa_1G42930 and ATIshikawa_1G60460 and ATIshikawa_1G71010 and ATIshikawa_2G14360 and ATIshikawa_2G29790 and ATIshikawa_3G30240 and ATIshikawa_4G28850 and ATIshikawa_5G64990 and AtCg00070 and AtCg00080 and AtCg00220 and AtCg00300 and AtCg00550 and AtCg00560 and AtCg00570 and AtCg00690 and AtCg00700) or (ATIshikawa_CG10140 and ATIshikawa_CG10200 and ATIshikawa_CG10300 and ATIshikawa_CG11170 and ATIshikawa_CG11460 and ATIshikawa_CG11470 and ATIshikawa_1G15610 and ATIshikawa_1G42930 and ATIshikawa_1G60460 and ATIshikawa_1G71010 and ATIshikawa_2G14360 and ATIshikawa_2G29790 and ATIshikawa_3G30240 and ATIshikawa_4G28850 and ATIshikawa_5G64990 and AtCg00070 and AtCg00080 and AtCg00220 and AtCg00300 and AtCg00550 and AtCg00560 and AtCg00570 and AtCg00690 and AtCg00700) or (ATIshikawa_CG10200 and ATIshikawa_CG10250 and ATIshikawa_CG10300 and ATIshikawa_CG11170 and ATIshikawa_CG11350 and ATIshikawa_CG11460 and ATIshikawa_1G15610 and ATIshikawa_1G42930 and ATIshikawa_1G60460 and ATIshikawa_1G71010 and ATIshikawa_2G14360 and ATIshikawa_2G29790 and ATIshikawa_3G30240 and ATIshikawa_4G28850 and ATIshikawa_5G64990 and AtCg00070 and AtCg00080 and AtCg00220 and AtCg00300 and AtCg00550 and AtCg00560 and AtCg00570 and AtCg00690 and AtCg00700) or (ATIshikawa_CG10200 and ATIshikawa_CG10250 and ATIshikawa_CG10300 and ATIshikawa_CG11170 and ATIshikawa_CG11340 and ATIshikawa_CG11470 and ATIshikawa_1G15610 and ATIshikawa_1G42930 and ATIshikawa_1G60460 and ATIshikawa_1G71010 and ATIshikawa_2G14360 and ATIshikawa_2G29790 and ATIshikawa_3G30240 and ATIshikawa_4G28850 and ATIshikawa_5G64990 and AtCg00070 and AtCg00080 and AtCg00220 and AtCg00300 and AtCg00550 and AtCg00560 and AtCg00570 and AtCg00690 and AtCg00700) or (ATIshikawa_CG10200 and ATIshikawa_CG10250 and ATIshikawa_CG10440 and ATIshikawa_CG11170 and ATIshikawa_CG11190 and ATIshikawa_CG11460 and ATIshikawa_1G15610 and ATIshikawa_1G42930 and ATIshikawa_1G60460 and ATIshikawa_1G71010 and ATIshikawa_2G14360 and ATIshikawa_2G29790 and ATIshikawa_3G30240 and ATIshikawa_4G28850 and ATIshikawa_5G64990 and AtCg00070 and AtCg00080 and AtCg00220 and AtCg00300 and AtCg00550 and AtCg00560 and AtCg00570 and AtCg00690 and AtCg00700) or